Organism: Bos taurus
Category: Metabolic

Description
A triglyceride (TG, triacylglycerol, TAG, or triacylglyceride) is an ester derived from glycerol and three fatty acids. Triglycerides are the main constituents of body fat in humans and other animals, as well as vegetable fat. They are also present in the blood to enable the bidirectional transference of adipose fat and blood glucose from the liver, and are a major component of human skin oils (Wikipedia). De novo biosynthesis of triglycerides is also known as the phosphatidic acid pathway, and it is mainly associated with the liver and adipose tissue. All membrane-localized enzymes are coloured dark green in the image. First, dihydroxyacetone phosphate (or glycerone phosphate) from glycolysis is used by the cytosolic enzyme glycerol-3-phosphate dehydrogenase [NAD(+)] to synthesize sn-glycerol 3-phosphate. Second, the mitochondrial outer membrane enzyme glycerol-3-phosphate acyltransferase esterifies an acyl-group to the sn-1 position of sn-glycerol 3-phosphate to form 1-acyl-sn-glycerol 3-phosphate (lysophosphatidic acid or LPA). The next three steps are localized to the endoplasmic reticulum membrane. The enzyme 1-acyl-sn-glycerol-3-phosphate acyltransferase converts LPA into phosphatidic acid (1,2-diacyl-sn-glycerol 3-phosphate) by esterifying an acyl-group to the sn-2 position of the glycerol backbone. Next, magnesium-dependent phosphatidate phosphatase catalyzes the conversion of phosphatidic acid into diacylglycerol. Last, the enzyme diacylglycerol O-acyltransferase synthesizes triacylglycerol from diacylglycerol and a fatty acyl-CoA.

Proteins
Glycerol-3-phosphate dehydrogenase [NAD(+)], cytoplasmic (GPD1, Q5EA88); Dihydroxyacetone phosphate acyltransferase (GNPAT, A4IF87); Lipin 1 (LPIN1, E1BPE8); Diacylglycerol O-acyltransferase 1 (DGAT1, Q8MK44); 1-acyl-sn-glycerol-3-phosphate acyltransferase alpha (AGPAT1, Q95JH2)

Metabolites
Clupanodonoyl-CoA; Coenzyme A; DG(22:2(13Z,16Z)/22:5(7Z,10Z,13Z,16Z,19Z)/0:0); Dihydroxyacetone phosphate; Docosadienoyl-CoA; Glycerol 3-phosphate; Hydrogen Ion; LPA(22:2(13Z,16Z)/0:0); NAD; NADH; PA(22:2(13Z,16Z)/22:5(7Z,10Z,13Z,16Z,19Z)); Phosphate; TG(22:2(13Z,16Z)/22:5(7Z,10Z,13Z,16Z,19Z)/24:0); Tetracosanoyl-CoA; Water

Reactions and transport
1. NADH + Dihydroxyacetone phosphate + Hydrogen Ion => NAD + Glycerol 3-phosphate; catalysed by Glycerol-3-phosphate dehydrogenase [NAD(+)], cytoplasmic (GPD1)
2. Docosadienoyl-CoA + Glycerol 3-phosphate => Coenzyme A + LPA(22:2(13Z,16Z)/0:0); catalysed by Dihydroxyacetone phosphate acyltransferase (GNPAT)
3. Transport: LPA(22:2(13Z,16Z)/0:0) [Mitochondrial Outer Membrane] => LPA(22:2(13Z,16Z)/0:0) [Endoplasmic Reticulum Membrane]
4. Clupanodonoyl-CoA + LPA(22:2(13Z,16Z)/0:0) => Coenzyme A + PA(22:2(13Z,16Z)/22:5(7Z,10Z,13Z,16Z,19Z)); catalysed by 1-acyl-sn-glycerol-3-phosphate acyltransferase alpha (AGPAT1)
5. Water + PA(22:2(13Z,16Z)/22:5(7Z,10Z,13Z,16Z,19Z)) => DG(22:2(13Z,16Z)/22:5(7Z,10Z,13Z,16Z,19Z)/0:0) + Phosphate; catalysed by Lipin 1 (LPIN1)
6. Tetracosanoyl-CoA + DG(22:2(13Z,16Z)/22:5(7Z,10Z,13Z,16Z,19Z)/0:0) => Coenzyme A + TG(22:2(13Z,16Z)/22:5(7Z,10Z,13Z,16Z,19Z)/24:0); catalysed by Diacylglycerol O-acyltransferase 1 (DGAT1)

Linked pathways
Glycolysis via Dihydroxyacetone phosphate

References
PMID 8944226

Pathway: De Novo Triacylglycerol Biosynthesis TG(22:2(13Z,16Z)/22:5(7Z,10Z,13Z,16Z,19Z)/24:0) (SMP0077087, PW078103)